Nucleotide metabolism - Ketogulonicigenium vulgare WSH-001
KEGG pathway kvl01232
Organism: Ketogulonicigenium vulgare WSH-001 (Prokaryotes > Bacteria > Alphaproteobacteria > Ketogulonicigenium)
The steps and any description are KEGG's general ones. This genome's genes are matched to them by orthology.
Class: Pathway map

[Deoxyribonucleotide biosynthesis, ADP/GDP/CDP/UDP => dATP/dGTP/dCTP/dUTP (module M00053, complete in this genome)]
1) ADP => dADP. dADP + Thioredoxin disulfide + H2O <=> Thioredoxin + ADP (R02017, EC 1.17.4.1). Catalysed by ribonucleoside-diphosphate reductase alpha chain: nrdE (KVU_1093); ribonucleoside-diphosphate reductase beta chain: nrdF (KVU_1094).
2) dADP <=> dATP. ATP + dADP <=> ADP + dATP (R01137, EC 2.7.4.6). Catalysed by nucleoside-diphosphate kinase: ndk (KVU_1128).
3) New starting compound: GDP => dGDP. dGDP + Thioredoxin disulfide + H2O <=> GDP + Thioredoxin (R02019, EC 1.17.4.1). Catalysed by ribonucleoside-diphosphate reductase alpha chain: nrdE; ribonucleoside-diphosphate reductase beta chain: nrdF.
4) dGDP <=> dGTP. ATP + dGDP <=> ADP + dGTP (R01857, EC 2.7.4.6). Catalysed by nucleoside-diphosphate kinase: ndk.
5) New starting compound: CDP => dCDP. dCDP + Thioredoxin disulfide + H2O <=> Thioredoxin + CDP (R02024, EC 1.17.4.1). Catalysed by ribonucleoside-diphosphate reductase alpha chain: nrdE; ribonucleoside-diphosphate reductase beta chain: nrdF.
6) dCDP <=> dCTP. ATP + dCDP <=> ADP + dCTP (R02326, EC 2.7.4.6). Catalysed by nucleoside-diphosphate kinase: ndk.
7) New starting compound: UDP <=> dUDP. dUDP + Thioredoxin disulfide + H2O <=> Thioredoxin + UDP (R02018, EC 1.17.4.1). Catalysed by ribonucleoside-diphosphate reductase alpha chain: nrdE; ribonucleoside-diphosphate reductase beta chain: nrdF.
8) dUDP <=> dUTP. ATP + dUDP <=> ADP + dUTP (R02331, EC 2.7.4.6). Catalysed by nucleoside-diphosphate kinase: ndk.

[Guanine ribonucleotide biosynthesis, IMP => GDP,GTP (module M00050, complete in this genome)]
1) IMP => Xanthosine 5'-phosphate. IMP + NAD+ + H2O <=> Xanthosine 5'-phosphate + NADH + H+ (R01130, EC 1.1.1.205). Catalysed by IMP dehydrogenase: guaB (KVU_0794).
2) Xanthosine 5'-phosphate => GMP. ATP + Xanthosine 5'-phosphate + Ammonia <=> AMP + Diphosphate + GMP (R01230, EC 6.3.5.2). Catalysed by GMP synthase (glutamine-hydrolysing): guaA (KVU_1173). Alternatively: ATP + Xanthosine 5'-phosphate + L-Glutamine + H2O <=> AMP + Diphosphate + GMP + L-Glutamate (R01231, EC 6.3.5.2). Catalysed by GMP synthase (glutamine-hydrolysing): guaA.
3) GMP <=> GDP. ATP + GMP <=> ADP + GDP (R00332, EC 2.7.4.8). Catalysed by guanylate kinase: KVU_0851.
4) GDP <=> GTP. ATP + GDP <=> ADP + GTP (R00330, EC 2.7.4.6). Catalysed by nucleoside-diphosphate kinase: ndk.

[Pyrimidine ribonucleotide biosynthesis, UMP => UDP/UTP,CDP/CTP (module M00052, complete in this genome)]
1) UMP <=> UDP. ATP + UMP <=> ADP + UDP (R00158, EC 2.7.4.22). Catalysed by uridylate kinase: pyrH (KVU_0597).
2) UDP <=> UTP. ATP + UDP <=> ADP + UTP (R00156, EC 2.7.4.6). Catalysed by nucleoside-diphosphate kinase: ndk.
3) UTP => CTP. ATP + UTP + Ammonia <=> ADP + Orthophosphate + CTP (R00571, EC 6.3.4.2). Catalysed by CTP synthase: pyrG (KVU_0299). Alternatively: ATP + UTP + L-Glutamine + H2O <=> ADP + Orthophosphate + CTP + L-Glutamate (R00573, EC 6.3.4.2). Catalysed by CTP synthase: pyrG.
4) CTP <=> CDP. ATP + CDP <=> ADP + CTP (R00570, EC 2.7.4.6). Catalysed by nucleoside-diphosphate kinase: ndk.

[Adenine ribonucleotide biosynthesis, IMP => ADP,ATP (module M00049, complete in this genome)]
1) IMP => N6-(1,2-Dicarboxyethyl)-AMP. GTP + IMP + L-Aspartate <=> GDP + Orthophosphate + N6-(1,2-Dicarboxyethyl)-AMP (R01135, EC 6.3.4.4). Catalysed by adenylosuccinate synthase: purA (KVU_0302).
2) N6-(1,2-Dicarboxyethyl)-AMP => AMP. N6-(1,2-Dicarboxyethyl)-AMP <=> Fumarate + AMP (R01083, EC 4.3.2.2). Catalysed by adenylosuccinate lyase: purB (KVU_1797).
3) AMP <=> ADP. ATP + AMP <=> 2 ADP (R00127, EC 2.7.4.3). Catalysed by adenylate kinase: adk (KVU_2082).
4) ADP <=> ATP. ATP + NDP <=> ADP + Nucleoside triphosphate (R00331, EC 2.7.4.6). Catalysed by nucleoside-diphosphate kinase: ndk.

[Pyrimidine deoxyribonucleotide biosynthesis, UDP => dTTP (module M00938, partly present)]
1) UDP <=> dUDP. Reaction R02018 (nrdE, nrdF), as in step 7 of module M00053.
2) dUDP <=> dUTP. Reaction R02331 (ndk), as in step 8 of module M00053.
3) dUTP => dUMP. Reaction R02100. No gene is listed for this step.
4) dUMP => dTMP. 5,10-Methylenetetrahydrofolate + dUMP + NADPH + H+ <=> Tetrahydrofolate + dTMP + NADP+ (R06613, EC 2.1.1.148). Catalysed by thymidylate synthase (FAD): thyX (KVU_1514).
5) dTMP => dTDP. ATP + dTMP <=> ADP + dTDP (R02094, EC 2.7.4.9). Catalysed by dTMP kinase: tmk (KVU_1971).
6) dTDP <=> dTTP. ATP + dTDP <=> ADP + dTTP (R02093, EC 2.7.4.6). Catalysed by nucleoside-diphosphate kinase: ndk.

[Adenine ribonucleotide degradation, AMP => Urate (module M00958, partly present)]
1) AMP => IMP. Reaction R00181. No gene is listed for this step.
2) IMP => Inosine. IMP + H2O <=> Inosine + Orthophosphate (R01126, EC 3.1.3.5). Catalysed by 5'/3'-nucleotidase: surE (KVU_0691); 5'-nucleotidase / UDP-sugar diphosphatase: KVU_1714.
3) From the substrate of step 1: AMP => Adenosine. AMP + H2O <=> Adenosine + Orthophosphate (R00183, EC 3.1.3.5). Catalysed by 5'/3'-nucleotidase: surE; 5'-nucleotidase / UDP-sugar diphosphatase: KVU_1714.
4) Adenosine => Inosine. Adenosine + H2O <=> Inosine + Ammonia (R01560, EC 3.5.4.4). Catalysed by adenosine deaminase: add (KVU_1722); purine-nucleoside/S-methyl-5'-thioadenosine phosphorylase / adenosine deaminase: KVU_0474.
5) Inosine <=> Hypoxanthine. Inosine + Orthophosphate <=> Hypoxanthine + alpha-D-Ribose 1-phosphate (R01863, EC 2.4.2.1). Catalysed by purine-nucleoside phosphorylase: deoD (KVU_0385); purine-nucleoside/S-methyl-5'-thioadenosine phosphorylase / adenosine deaminase: KVU_0474.
6) Hypoxanthine => Xanthine. Reaction R01768 or R01769. No gene is listed for this step.
7) Xanthine => Urate. Reaction R02103 or R02107. No gene is listed for this step.

[Guanine ribonucleotide degradation, GMP => Urate (module M00959, partly present)]
1) GMP => Guanosine. GMP + H2O <=> Guanosine + Orthophosphate (R01227, EC 3.1.3.5). Catalysed by 5'/3'-nucleotidase: surE; 5'-nucleotidase / UDP-sugar diphosphatase: KVU_1714.
2) Guanosine <=> Guanine. Guanosine + Orthophosphate <=> Guanine + alpha-D-Ribose 1-phosphate (R02147, EC 2.4.2.1). Catalysed by purine-nucleoside phosphorylase: deoD; purine-nucleoside/S-methyl-5'-thioadenosine phosphorylase / adenosine deaminase: KVU_0474.
3) Guanine => Xanthine. Guanine + H2O <=> Xanthine + Ammonia (R01676, EC 3.5.4.3). Catalysed by guanine deaminase: guaD (KVU_2352).
4) Xanthine => Urate. Reaction R02103 or R02107. No gene is listed for this step.

[Further reactions]
- AMP => Adenine. AMP + H2O <=> Adenine + D-Ribose 5-phosphate (R00182, EC 3.2.2.4). Catalysed by AMP nucleosidase: KVU_2323.
- Adenine <=> AMP. AMP + Diphosphate <=> Adenine + 5-Phospho-alpha-D-ribose 1-diphosphate (R00190, EC 2.4.2.7). Catalysed by adenine phosphoribosyltransferase: apt (KVU_0316).
- Adenine => Hypoxanthine. Adenine + H2O <=> Hypoxanthine + Ammonia (R01244, EC 3.5.4.2). Catalysed by adenine deaminase: ade (KVU_0822), KVU_1075, KVU_2324.
- Hypoxanthine => IMP. IMP + Diphosphate <=> Hypoxanthine + 5-Phospho-alpha-D-ribose 1-diphosphate (R01132, EC 2.4.2.8). Catalysed by hypoxanthine phosphoribosyltransferase: hpt (KVU_1169).
- dGTP => Deoxyguanosine. dGTP + H2O <=> Deoxyguanosine + Triphosphate (R01856, EC 3.1.5.1). Catalysed by dGTPase: KVU_1491, KVU_1788.
- dGMP => Deoxyguanosine. dGMP + H2O <=> Deoxyguanosine + Orthophosphate (R01968, EC 3.1.3.5, 3.1.3.89). Catalysed by 5'/3'-nucleotidase: surE; 5'-nucleotidase: KVU_2266; 5'-nucleotidase / UDP-sugar diphosphatase: KVU_1714.
- Deoxyguanosine <=> Guanine. Deoxyguanosine + Orthophosphate <=> Guanine + 2-Deoxy-D-ribose 1-phosphate (R01969, EC 2.4.2.1). Catalysed by purine-nucleoside phosphorylase: deoD.
- Guanine => GMP. GMP + Diphosphate <=> Guanine + 5-Phospho-alpha-D-ribose 1-diphosphate (R01229, EC 2.4.2.22, 2.4.2.8). Catalysed by hypoxanthine phosphoribosyltransferase: hpt; xanthine phosphoribosyltransferase: gpt (KVU_0616).
- dGMP <=> dGDP. ATP + dGMP <=> ADP + dGDP (R02090, EC 2.7.4.8). Catalysed by guanylate kinase: KVU_0851.
- Cytosine => Uracil. Cytosine + H2O <=> Uracil + Ammonia (R00974, EC 3.5.4.1). Catalysed by cytosine/creatinine deaminase: codAb (KVU_1140), codAch2 (KVU_1630).
- Uracil => UMP. UMP + Diphosphate <=> Uracil + 5-Phospho-alpha-D-ribose 1-diphosphate (R00966, EC 2.4.2.9). Catalysed by uracil phosphoribosyltransferase: KVU_1721.
- UMP => Uridine. UMP + H2O <=> Uridine + Orthophosphate (R00963, EC 3.1.3.5). Catalysed by 5'/3'-nucleotidase: surE; 5'-nucleotidase / UDP-sugar diphosphatase: KVU_1714.
- CMP => Cytidine. CMP + H2O <=> Cytidine + Orthophosphate (R00511, EC 3.1.3.5). Catalysed by 5'/3'-nucleotidase: surE; 5'-nucleotidase / UDP-sugar diphosphatase: KVU_1714.
- CMP <=> CDP. ATP + CMP <=> ADP + CDP (R00512, EC 2.7.4.25). Catalysed by CMP/dCMP kinase: cmk (KVU_0529).
- Cytidine => Uridine. Cytidine + H2O <=> Uridine + Ammonia (R01878, EC 3.5.4.5). Catalysed by cytidine deaminase: cdd (KVU_0569).
- dUMP => dUDP. ATP + dUMP <=> ADP + dUDP (R02098, EC 2.7.4.9). Catalysed by dTMP kinase: tmk.
- dUMP => Deoxyuridine. dUMP + H2O <=> Deoxyuridine + Orthophosphate (R02102, EC 3.1.3.5, 3.1.3.89). Catalysed by 5'/3'-nucleotidase: surE; 5'-nucleotidase: KVU_2266; 5'-nucleotidase / UDP-sugar diphosphatase: KVU_1714.
- Deoxyuridine => dUMP. ATP + Deoxyuridine <=> ADP + dUMP (R02099, EC 2.7.1.21). Catalysed by thymidine kinase: tdk (KVU_0371).
- dCMP => Deoxycytidine. dCMP + H2O <=> Deoxycytidine + Orthophosphate (R01664, EC 3.1.3.5, 3.1.3.89). Catalysed by 5'/3'-nucleotidase: surE; 5'-nucleotidase: KVU_2266; 5'-nucleotidase / UDP-sugar diphosphatase: KVU_1714.
- dCMP <=> dCDP. ATP + dCMP <=> ADP + dCDP (R01665, EC 2.7.4.25). Catalysed by CMP/dCMP kinase: cmk.
- Deoxycytidine => Deoxyuridine. Deoxycytidine + H2O <=> Deoxyuridine + Ammonia (R02485, EC 3.5.4.5). Catalysed by cytidine deaminase: cdd.
- dCTP => dUTP. dCTP + H2O <=> dUTP + Ammonia (R02325, EC 3.5.4.13). Catalysed by dCTP deaminase: KVU_0871.
- dTMP => Thymidine. dTMP + H2O <=> Thymidine + Orthophosphate (R01569, EC 3.1.3.5, 3.1.3.89). Catalysed by 5'/3'-nucleotidase: surE; 5'-nucleotidase: KVU_2266; 5'-nucleotidase / UDP-sugar diphosphatase: KVU_1714.
- Thymidine => dTMP. ATP + Thymidine <=> ADP + dTMP (R01567, EC 2.7.1.21). Catalysed by thymidine kinase: tdk.
- dTTP => dTMP. dTTP + H2O <=> dTMP + Diphosphate (R11323, EC 3.6.1.9, 3.6.1.-). Catalysed by nucleoside triphosphate diphosphatase: mazG (KVU_0883); nucleoside triphosphate pyrophosphatase: maf (KVU_1611).
- Adenosine <=> Adenine. Adenosine + Orthophosphate <=> Adenine + alpha-D-Ribose 1-phosphate (R01561, EC 2.4.2.1). Catalysed by purine-nucleoside phosphorylase: deoD; purine-nucleoside/S-methyl-5'-thioadenosine phosphorylase / adenosine deaminase: KVU_0474.
- Xanthine => Xanthosine 5'-phosphate. Xanthosine 5'-phosphate + Diphosphate <=> Xanthine + 5-Phospho-alpha-D-ribose 1-diphosphate (R02142, EC 2.4.2.22, 2.4.2.8). Catalysed by hypoxanthine phosphoribosyltransferase: hpt; xanthine phosphoribosyltransferase: gpt.
- Xanthosine 5'-phosphate => Xanthosine. Xanthosine 5'-phosphate + H2O <=> Xanthosine + Orthophosphate (R02719, EC 3.1.3.5). Catalysed by 5'/3'-nucleotidase: surE; 5'-nucleotidase / UDP-sugar diphosphatase: KVU_1714.
- Xanthosine <=> Xanthine. Xanthosine + Orthophosphate <=> Xanthine + alpha-D-Ribose 1-phosphate (R02297, EC 2.4.2.1). Catalysed by purine-nucleoside phosphorylase: deoD.
- ATP => AMP. ATP + H2O <=> AMP + Diphosphate (R00087, EC 3.6.1.9). Catalysed by nucleoside triphosphate diphosphatase: mazG.
- GTP => GMP. GTP + H2O <=> GMP + Diphosphate (R00426, EC 3.6.1.9). Catalysed by nucleoside triphosphate diphosphatase: mazG.
- UTP => UMP. UTP + H2O <=> UMP + Diphosphate (R00662, EC 3.6.1.9, 3.6.1.-). Catalysed by nucleoside triphosphate diphosphatase: mazG; nucleoside triphosphate pyrophosphatase: maf.
- CTP => CMP. CTP + H2O <=> CMP + Diphosphate (R00515, EC 3.6.1.9, 3.6.1.-). Catalysed by nucleoside triphosphate diphosphatase: mazG; nucleoside triphosphate pyrophosphatase: maf.
- XTP => Xanthosine 5'-phosphate. XTP + H2O <=> Xanthosine 5'-phosphate + Diphosphate (R02720, EC 3.6.1.66). Catalysed by XTP/dITP diphosphohydrolase: KVU_2242.
- dIDP <=> dITP. ATP + dIDP <=> ADP + dITP (R03530, EC 2.7.4.6). Catalysed by nucleoside-diphosphate kinase: ndk.
- dITP => 2'-Deoxyinosine 5'-phosphate. dITP + H2O <=> 2'-Deoxyinosine 5'-phosphate + Diphosphate (R03531, EC 3.6.1.66). Catalysed by XTP/dITP diphosphohydrolase: KVU_2242.
- 2'-Deoxyinosine 5'-phosphate => Deoxyinosine. 2'-Deoxyinosine 5'-phosphate + H2O <=> Deoxyinosine + Orthophosphate (R12958, EC 3.1.3.5, 3.1.3.89). Catalysed by 5'/3'-nucleotidase: surE; 5'-nucleotidase: KVU_2266; 5'-nucleotidase / UDP-sugar diphosphatase: KVU_1714.
- Deoxyinosine <=> Hypoxanthine. Deoxyinosine + Orthophosphate <=> Hypoxanthine + 2-Deoxy-D-ribose 1-phosphate (R02748, EC 2.4.2.1). Catalysed by purine-nucleoside phosphorylase: deoD.
- IDP <=> ITP. ATP + IDP <=> ADP + ITP (R00722, EC 2.7.4.6). Catalysed by nucleoside-diphosphate kinase: ndk.
- dAMP <=> dADP. ATP + dAMP <=> ADP + dADP (R01547, EC 2.7.4.3). Catalysed by adenylate kinase: adk.
- dAMP => Deoxyadenosine. dAMP + H2O <=> Deoxyadenosine + Orthophosphate (R02088, EC 3.1.3.5, 3.1.3.89). Catalysed by 5'/3'-nucleotidase: surE; 5'-nucleotidase: KVU_2266; 5'-nucleotidase / UDP-sugar diphosphatase: KVU_1714.
- Deoxyadenosine => Deoxyinosine. Deoxyadenosine + H2O <=> Deoxyinosine + Ammonia (R02556, EC 3.5.4.4). Catalysed by adenosine deaminase: add.
- Deoxyadenosine <=> Adenine. Deoxyadenosine + Orthophosphate <=> Adenine + 2-Deoxy-D-ribose 1-phosphate (R02557, EC 2.4.2.1). Catalysed by purine-nucleoside phosphorylase: deoD.

[Modules complete in this genome]
- Adenine ribonucleotide biosynthesis, IMP => ADP,ATP (M00049)
- Guanine ribonucleotide biosynthesis, IMP => GDP,GTP (M00050)
- Pyrimidine ribonucleotide biosynthesis, UMP => UDP/UTP,CDP/CTP (M00052)
- Deoxyribonucleotide biosynthesis, ADP/GDP/CDP/UDP => dATP/dGTP/dCTP/dUTP (M00053)
